# Cardiolipin Biosynthesis CL(14:0/16:0/16:0/26:1(11Z)) (SMP0008114, PW008972)

Organism: Saccharomyces cerevisiae
Category: Metabolite Pathway / Metabolic

## Description
The biosynthesis of cardiolipin (CL) begins in the endoplasmic reticulum. Glycerone phosphate interacts with an NADPH resulting in the release of NADP and glycerol 3-phosphate. Glycerol 3-phosphate reacts with glycerol-3-phosphate O-acyltransferase resulting in the release of 1-acyl-sn-glycerol 3-phosphate (lysophosphatidic acid or LysoPA). The resulting compound reacts with an acyl-CoA via lysophosphatidate acyltransferase, resulting in the release of a phosphatidic acid (PA or 1,2-diacyl-sn-glycerol 3-phosphate). Phosphatidic acid is transported to the mitochondrial outer membrane. Once in, it gets transported into the mitochondrial inner membrane. The phosphatidic acid reacts with cytidine triphosphate through a phosphatidate cytidyltransferase resulting in the release of a CDP-diacylglycerol (CDP-DG). The resulting compound reacts with a glycerol 3-phosphate through a CDP-diacylglycerol-glycerol-3-phosphate 3-phosphatidyltransferase resulting in the release of cytidine monophosphate and phosphatidylglycerophosphate (PGP). PGP reacts with phosphatidylglycerophosphatase GEP4 resulting in the release of phosphatidylglycerol (PG). PG reacts with a CDP-DG through a cardiolipin synthase resulting in the release of CL and cytidine monophosphate. Cardiolipin remodelling begins with the removal of an acyl chain to form 1-monolysocardiolipin (1-MLCL) via the lipase Cld1p. This is followed by the enzyme Taz1p transferring an acyl chain from a phospholipid (e.g. phosphatidylcholine) to reform cardiolipin.

## Reactions and transport
1. Hydrogen Ion + Glycerone phosphate + NADPH => NADP + Glycerol 3-phosphate
2. (2E)-Hexadecenoyl-CoA + Glycerol 3-phosphate => Coenzyme A + 1-palmitoylglycerol 3-phosphate; enzyme: Glycerol-3-phosphate O-acyltransferase (GPT2, SCT1)
3. Palmityl-CoA + 1-palmitoylglycerol 3-phosphate => Coenzyme A + PA(14:0/16:0); enzyme: oleoyl-CoA: lysophosphatidate acyltransferase (LOA1, ALE1, TGL4, SLC1, TGL5)
4. Transport: PA(14:0/16:0) [Mitochondrial Outer Membrane] => PA(14:0/16:0) [Inner Membrane]; transporter: Ups1/Mdm35p heterodimer (UPS1, MDM35)
5. Transport: PA(14:0/16:0) [Endoplasmic Reticulum] => PA(14:0/16:0) [Mitochondrial Outer Membrane]; transporter: ERMES COMPLEX (MMM1, MDM12, MDM10, MDM34)
6. Cytidine triphosphate + Hydrogen Ion + PA(14:0/16:0) => CDP-DG(14:0/16:0) + Pyrophosphate; enzyme: Phosphatidate cytidylyltransferase (CDS1, TAM41); EC 2.7.7.41
7. CDP-DG(14:0/16:0) + Glycerol 3-phosphate => PGP(14:0/16:0) + Cytidine monophosphate + Hydrogen Ion; enzyme: CDP-diacylglycerol--glycerol-3-phosphate 3-phosphatidyltransferase (PGS1); EC 2.7.8.5
8. PGP(14:0/16:0) + Water => PG(14:0/16:0) + Phosphate; enzyme: Phosphatidylglycerophosphatase GEP4, mitochondrial (GEP4); EC 3.1.3.27
9. CDP-DG(16:0/26:1(11Z)) + PG(14:0/16:0) => Cytidine monophosphate + Hydrogen Ion + CL(14:0/16:0/16:0/26:1(11Z)); enzyme: Cardiolipin synthase (CMP-forming) (CRD1); EC 2.7.8.41
10. CL(14:0/16:0/16:0/26:1(11Z)) => CL(14:0/16:0/16:0/26:1(11Z)) (the change is not specified)
11. CL(14:0/16:0/16:0/26:1(11Z)) => 1-MLCL(0:0/14:0/16:0/16:0); enzyme: lipase Cldp1 (CENPK1137D_3078)
12. 1-MLCL(0:0/14:0/16:0/16:0) => 2-MLCL(14:0/16:0/16:0/0:0)
13. 2-MLCL(14:0/16:0/16:0/0:0) => 2-MLCL(14:0/16:0/16:0/0:0) (the change is not specified)
14. 2-MLCL(14:0/16:0/16:0/0:0) => CL(14:0/16:0/16:0/26:1(11Z)); enzyme: transacylase Taz1p (CENPK1137D_1833)

## Proteins
Glycerol-3-phosphate O-acyltransferase 2 (GPT2, P36148); Glycerol-3-phosphate O-acyltransferase 1 (SCT1, P32784); acyl-CoA:lyso-phospholipid acyltransferase (ALE1, Q08548); Probable 1-acyl-sn-glycerol-3-phosphate acyltransferase (SLC1, P33333); Lipase 4 (TGL4, P36165); Lysophosphatidic acid:oleoyl-CoA acyltransferase 1 (LOA1, Q06508); Lipase 5 (TGL5, Q12043); CDP-diacylglycerol--glycerol-3-phosphate 3-phosphatidyltransferase (PGS1, P25578); Phosphatidate cytidylyltransferase, mitochondrial (TAM41, P53230); Phosphatidylglycerophosphatase GEP4, mitochondrial (GEP4, P38812); Protein UPS1, mitochondrial (UPS1, Q05776); Mitochondrial distribution and morphology protein 34 (MDM34, P53083); Phosphatidate cytidylyltransferase (CDS1, P38221); Mitochondrial distribution and morphology protein 35 (MDM35, O60200); Maintenance of mitochondrial morphology protein 1 (MMM1, P41800); Mitochondrial distribution and morphology protein 10 (MDM10, P18409); Mitochondrial distribution and morphology protein 12 (MDM12, Q92328); Cardiolipin synthase (CMP-forming) (CRD1, Q07560); lipase Cldp1 (CENPK1137D_3078, N1P9W4); transacylase Taz1p (CENPK1137D_1833, N1NWI7)

## Metabolites
(2E)-Hexadecenoyl-CoA; 1-MLCL(0:0/14:0/16:0/16:0); 1-palmitoylglycerol 3-phosphate; 2-MLCL(14:0/16:0/16:0/0:0); CDP-DG(14:0/16:0); CDP-DG(16:0/26:1(11Z)); CL(14:0/16:0/16:0/26:1(11Z)); Coenzyme A; Cytidine monophosphate; Cytidine triphosphate; Glycerol 3-phosphate; Glycerone phosphate; Hydrogen Ion; NADP; NADPH; PA(14:0/16:0); PG(14:0/16:0); PGP(14:0/16:0); Palmityl-CoA; Phosphate; Pyrophosphate; Water

## References
PMID 8196651, PMID 7961476, PMID 15210723, PMID 7476212, PMID 8789261, PMID 9169874, PMID 11544256, PMID 8196765, PMID 24374639, PMID 7608137, PMID 1332308, PMID 8972579, PMID 8203164